One subsystem of AGORA2 Enterococcus faecalis B2207, a genome-scale metabolic model of Enterococcus faecalis B2207, version 2.01: 6 reactions and 7 genes.

1. Alanine glyoxylate aminotransferase (irreversible), EC 2.6.1.44
   L-alanine + glyoxylate → Glycine + Pyruvate  (cytosol)
   Genes: S9Q_RS15910 and S9Q_RS15910

2. Alanine Racemase, EC 5.1.1.1
   L-alanine ⇌ D-alanine  (cytosol)
   Genes: 1157354.3.750.peg

3. D-alanine--D-alanine ligase (EC 6.3.2.4)
   2 D-alanine + ATP → ADP + D-Alanyl-D-alanine + H+ + phosphate  (cytosol)

4. Argininosuccinate Lyase, EC 4.3.2.1
   N(omega)-(L-Arginino)succinate ⇌ L-arginine + Fumarate  (cytosol)
   Genes: 1157354.3.1911_25.peg

5. L-Asparagine Amidohydrolase / Cyanoamino Acid Metabolism / Nitrogen Metabolism Ec:3.5.1.1 Ec:3.5.1.38
   L-asparagine + H2O → L-aspartate + Ammonium  (cytosol)
   Genes: 1157354.3.1062_15.peg

6. Aspartate Transaminase, EC 2.6.1.1
   2-Oxoglutarate + L-aspartate ⇌ L-glutamate + Oxaloacetate  (cytosol)
   Genes: 1157354.3.1921.peg or 1157354.3.2365.peg or 1157354.3.794.peg

Genes: S9Q_RS15910, 1157354.3.750.peg, 1157354.3.1911_25.peg, 1157354.3.1921.peg, 1157354.3.2365.peg, 1157354.3.794.peg, 1157354.3.1062_15.peg

Subsystem: Alanine and aspartate metabolism